Valine, leucine and isoleucine biosynthesis - Pseudoalteromonas sp. CuT4-3
KEGG pathway pscu00290
Organism: Pseudoalteromonas sp. CuT4-3 (Prokaryotes > Bacteria > other Gammaproteobacteria > Pseudoalteromonas)
Genes are placed on KEGG's reference pathway by orthology. The organism may not use every step.
Only part of this genome's gene assignments is listed here.
Class: Metabolism > Amino acid metabolism

[Reactions]
- L-Threonine => 2-Oxobutanoate. L-Threonine <=> 2-Oxobutanoate + Ammonia (R00996, EC 4.3.1.19). Catalysed by threonine dehydratase: ilvA (VOI46_01540).

[Modules complete in this genome]
- Isoleucine biosynthesis, threonine => 2-oxobutanoate => isoleucine (M00570)
